One subsystem of gapfilled_cpd00149_c0 (C-CoMP-STC/GEM-mit1002), a genome-scale metabolic model of an organism or community that the file does not name: 7 reactions and 5 genes.
The model file names no subsystems; reactions are grouped by the subsystem or pathway that their identifiers have in BiGG, VMH, KEGG or MetaCyc, so a group may be only a fragment of its pathway.

1. Biotin:CoA ligase (AMP-forming), EC 6.2.1.11, 6.3.4.10, 6.3.4.11
   ATP + BIOT => PPi + Biotinyl-5-AMP  (cytosol)
   Genes: 3423

2. Biotinyl-5'-AMP:apo-[carboxylase] ligase (AMP-forming), EC 6.3.4.10, 6.3.4.11, 6.3.4.15
   Biotinyl-5-AMP + Apo-[carboxylase] <=> AMP + H+ + Holo-[carboxylase]  (cytosol)
   Genes: 3423

3. 6-Carboxyhexanoyl-CoA:L-alanine C-carboxyhexanoyltransferase (decarboxylating), EC 2.3.1.47
   L-Alanine + H+ + Pimeloyl-CoA => CoA + CO2 + 8-Amino-7-oxononanoate  (cytosol)
   Genes: 1336

4. S-Adenosyl-L-methionine:8-amino-7-oxononanoate aminotransferase, EC 2.6.1.62
   S-Adenosyl-L-methionine + 8-Amino-7-oxononanoate <=> 7-8-Diaminononanoate + S-Adenosyl-4-methylthio-2-oxobutanoate  (cytosol)
   Genes: 1334

5. 7,8-Diaminononanoate:carbon-dioxide cyclo-ligase, EC 6.3.3.3
   ATP + CO2 + 7-8-Diaminononanoate => ADP + Phosphate + 3 H+ + Dethiobiotin  (cytosol)
   Genes: 1338

6. pimelyl-[acyl-carrier protein] methyl ester hydrolase, EC 3.1.1.85
   H2O + O-[S-(6-methoxycarbonylhexanoyl)pantetheine-4'-phosphoryl]-L-serine(1-) residue <=> Methanol + 7-Hydroxy-7-oxoheptanoyl-[acyl-carrier protein]  (cytosol)
   Genes: 3895

7. RXN-11484, EC 2.3.1.47
   L-Alanine + H+ + 7-Hydroxy-7-oxoheptanoyl-[acyl-carrier protein] => CO2 + 8-Amino-7-oxononanoate + ACP  (cytosol)
   Genes: 1336

Genes: 3423, 1334, 1338, 1336, 3895

Subsystem: Biotin metabolism